One subsystem of GCF_003459885.1 (pascalaldo/bigg_models_data), a genome-scale metabolic model of an organism or community that the file does not name: 3 reactions and 5 genes.
The model file names no subsystems; reactions are grouped by the subsystem or pathway that their identifiers have in BiGG, VMH, KEGG or MetaCyc, so a group may be only a fragment of its pathway.

1. Acid phosphatase (FMN), EC 3.1.3.102, 3.1.3.2
   FMN C17H19N4O9P + H2O => Phosphate + Riboflavin C17H20N4O6  (cytosol)
   Genes: CLOINNGCF_003459885_06805 or CLOINNGCF_003459885_06810 or CLOINNGCF_003459885_11725

2. GTP cyclohydrolase II
   GTP + 3 H2O => 2 5 Diamino 6 hydroxy 4 5 phosphoribosylamino pyrimidine + Formate + 2 H+ + Diphosphate  (cytosol)
   Genes: CLOINNGCF_003459885_11770

3. Diaminohydroxyphosphoribosylaminopyrimidine deaminase
   2 5 Diamino 6 hydroxy 4 5 phosphoribosylamino pyrimidine + H2O + H+ => 5-Amino-6-(5'-phosphoribosylamino)uracil + Ammonium  (cytosol)
   Genes: CLOINNGCF_003459885_11780

Subsystem: Riboflavin metabolism